Starch and sucrose metabolism in Enterococcus faecalis T18
Subsystem of AGORA2 Enterococcus faecalis T18, a genome-scale metabolic model of Enterococcus faecalis T18, version 2.01. It holds 10 reactions and 11 genes.

reaction | equation | compartment | EC | gene rule | PMID
BGLA: 1,4-beta-D-Glucan glucohydrolase | cellobiose + H2O -> 2 D-glucose | cytosol | 3.2.1.21 | WMY_RS08735 or WMY_RS08710 or WMY_RS10125 or WMY_RS07550 | -
MADGBG: beta-glucosidase (methyl-alpha-D-glucoside) | H2O + alpha-Methyl-D-glucoside <-> D-glucose + methanol | cytosol | 3.2.1.21 | WMY_RS08735 or WMY_RS08710 or WMY_RS10125 or WMY_RS07550 | -
MBDGBG: beta-glucosidase | H2O + beta-Methylglucoside <-> D-glucose + methanol | cytosol | 3.2.1.21 | WMY_RS07550 or WMY_RS10125 or WMY_RS08710 or WMY_RS08735 | -
MLTP4: Maltose phosphorylase | Maltose + phosphate <-> beta D-Glucose 1-phosphate + D-glucose | cytosol | 2.4.1.8 | WMY_RS07230 and unknown gene | -
TREGLUDR2: alpha,alpha-Trehalose:orthophosphate beta-D-glucosyltransferase | phosphate + Trehalose <-> beta D-Glucose 1-phosphate + D-glucose | cytosol | 2.4.1.64 | unknown gene and WMY_RS07230 | -
FFSD: beta-fructofuranosidase | H2O + Sucrose 6-phosphate -> D-Fructose + D-Glucose 6-phosphate | cytosol | 3.2.1.26 | - | -
TRE6PPGT: trehalose 6-phosphate:phosphate b-D-glucosyltransferase | phosphate + alpha,alpha-Trehalose 6-phosphate <-> D-Glucose 1-phosphate + D-Glucose 6-phosphate | cytosol | 2.4.1.216 | WMY_RS16445 | -
MALT: Alpha-Glucosidase | H2O + Maltose -> 2 D-glucose | cytosol | 3.2.1.20 | WMY_RS09215 or WMY_RS11165 | -
MALT6PH: maltose-6-phosphate hydrolase | H2O + Maltose 6-phosphate -> D-Glucose 6-phosphate + D-glucose | cytosol | 3.2.1.122 | - | -
MALTATr: maltose O-acetyltransferase | Acetyl-CoA + Maltose <-> Acetyl-maltose + CoA | cytosol | 2.3.1.79 | WMY_RS04390 or WMY_RS15555 or WMY_RS07880 | -